Organism: Rattus norvegicus
Category: Metabolic
Propagated by homology from PW016470

## Description
Phosphatidylethanolamines (PE) are a class of phospholipids that incorporate a phosphoric acid headgroup into a diacylglycerol backbone. They are the second most abundant phospholipid in eukaryotic cell membranes, and contrary to phosphatidylcholine, it is concentrated with phosphatidylserine in the cell membrane's inner leaflet. In the visualization, all enzymes that are dark green in colour are membrane-localized. The first pathway synthesizes phosphatidylethanolamine from ethanolamine via the Kennedy pathway. First, the cytosol-localized enzyme choline/ethanolamine kinase catalyzes the conversion of choline into phosphocholine. Second, choline-phosphate cytidylyltransferase, localized to the endoplasmic reticulum membrane, catalyzes the conversion of phosphocholine to CDP-choline. Last, choline/ethanolaminephosphotransferase catalyzes phosphatidylcholine biosynthesis from CDP-choline. It requires either magnesium or manganese ions as cofactors. Phosphatidylethanolamine is also synthesized from phosphatidylserine at the mitochondrial inner membrane by phosphatidylserine decarboxylase. Phosphatidylserine, itself, is synthesized using a base-exchange reaction with phosphatidylcholine. This reaction is catalyzed by phosphatidylserine synthase which is located in the endoplasmic reticulum membrane.

## Proteins
Phosphatidylserine decarboxylase proenzyme, mitochondrial (Pisd, D3ZAW2); Phosphatidylserine synthase 1 (Ptdss1, Q5PQL5); Ethanolamine-phosphate cytidylyltransferase (Pcyt2, O88637); Choline kinase alpha (Chka, Q01134); Cholinephosphotransferase 1 (Chpt1, Q66H21)

## Metabolites
Adenosine diphosphate; Adenosine triphosphate; CDP-Ethanolamine; Carbon dioxide; Choline; Cytidine monophosphate; Cytidine triphosphate; DG(20:4(8Z,11Z,14Z,17Z)/22:1(13Z)/0:0); Ethanolamine; Hydrogen Ion; L-Serine; O-Phosphoethanolamine; PC(20:4(8Z,11Z,14Z,17Z)/22:1(13Z)); PE(20:4(8Z,11Z,14Z,17Z)/22:1(13Z)); PS(20:4(8Z,11Z,14Z,17Z)/22:1(13Z)); Pyrophosphate

## Steps
1. L-Serine + PC(20:4(8Z,11Z,14Z,17Z)/22:1(13Z)) => Choline + PS(20:4(8Z,11Z,14Z,17Z)/22:1(13Z)); enzyme: Phosphatidylserine synthase 1 (Ptdss1); EC 2.7.8.-
2. Transport: PS(20:4(8Z,11Z,14Z,17Z)/22:1(13Z)) [Endoplasmic Reticulum Membrane] => PS(20:4(8Z,11Z,14Z,17Z)/22:1(13Z)) [Mitochondrial Inner Membrane]
3. PS(20:4(8Z,11Z,14Z,17Z)/22:1(13Z)) => PE(20:4(8Z,11Z,14Z,17Z)/22:1(13Z)) + Carbon dioxide; enzyme: Phosphatidylserine decarboxylase proenzyme, mitochondrial (Pisd)
4. Transport: PE(20:4(8Z,11Z,14Z,17Z)/22:1(13Z)) [Endoplasmic Reticulum Membrane] => PE(20:4(8Z,11Z,14Z,17Z)/22:1(13Z)) [Mitochondrial Inner Membrane]
5. Ethanolamine + Adenosine triphosphate => Adenosine diphosphate + Hydrogen Ion + O-Phosphoethanolamine; enzyme: Choline/ethanolamine kinase (Chka); EC 2.7.1.82
6. Cytidine triphosphate + O-Phosphoethanolamine => CDP-Ethanolamine + Pyrophosphate; enzyme: Ethanolamine-phosphate cytidylyltransferase (Pcyt2); EC 2.7.7.14
7. CDP-Ethanolamine + DG(20:4(8Z,11Z,14Z,17Z)/22:1(13Z)/0:0) => Cytidine monophosphate + PE(20:4(8Z,11Z,14Z,17Z)/22:1(13Z)); enzyme: Cholinephosphotransferase 1 (Chpt1)

## Linked pathways
Phosphatidylcholine Biosynthesis via PC(20:4(8Z,11Z,14Z,17Z)/22:1(13Z))

Pathway: Phosphatidylethanolamine Biosynthesis PE(20:4(8Z,11Z,14Z,17Z)/22:1(13Z)) (SMP0087852, PW088871)